Vancomycin resistance - Rhodoferax sp. BAB1
KEGG pathway rhob01502
Organism: Rhodoferax sp. BAB1 (Prokaryotes > Bacteria > Betaproteobacteria > Rhodoferax)
Projected from a reference pathway through KEGG orthologs, so not all of it need apply to this organism.
Only part of this genome's gene assignments is listed here.
Class: Human Diseases > Drug resistance: antimicrobial

[Genes]
  HTY51_14050: phospho-N-acetylmuramoyl-pentapeptide-transferase [K01000; EC 2.7.8.13]
  alr (HTY51_15945): alanine racemase [K01775; EC 5.1.1.1]
  murF (HTY51_14055): UDP-N-acetylmuramoyl-tripeptide--D-alanyl-D-alanine ligase [K01929; EC 6.3.2.10]
  murG (HTY51_14035): UDP-N-acetylglucosamine--N-acetylmuramyl-(pentapeptide) pyrophosphoryl-undecaprenol N-acetylglucosamine transferase [K02563; EC 2.4.1.227]
